One subsystem of 1261062.4 (emmamglass/bacterialvaginosis_interactions), a genome-scale metabolic model of Gardnerella pickettii JCP8017A: 69 reactions.
The model file names no subsystems; reactions are grouped by the subsystem or pathway that their identifiers have in BiGG, VMH, KEGG or MetaCyc, so a group may be only a fragment of its pathway.

reaction | equation | compartment | EC | gene rule | PMID
Light_rxn_1 | 2 NADPH [cytosol] + O2 [cytosol] + 14 H+ [cytosol] -> 2 H2O [extracellular] + 12 H+ [extracellular] + 2 NADP [cytosol] | several | - | - | -
sphinganine 1-phosphate endoplasmic reticular transport | Sphinganine 1-phosphate [extracellular] <-> Sphinganine 1-phosphate [cytosol] | several | - | - | -
D-alanyl-D-alanine (DalaDala) transport via diffusion (extracellular to periplasm) | Ala-Ala [extracellular] <-> Ala-Ala [cytosol] | several | - | - | -
Thiamine Diphosphate Transport (Plastidial Membrane) | TPP [extracellular] <-> TPP [cytosol] | several | - | - | -
all-trans-Octaprenyl diphosphate | Farnesylfarnesylgeraniol [extracellular] <-> Farnesylfarnesylgeraniol [cytosol] | several | - | - | -
Dihydropteroate mitochondrial transport via diffusion | Dihydropteroate [extracellular] <-> Dihydropteroate [cytosol] | several | - | - | -
hydroxymethyldihydropterin transport | 6-hydroxymethyl dihydropterin [extracellular] <-> 6-hydroxymethyl dihydropterin [cytosol] | several | - | - | -
fatty acid peroxisomal transport | tetracosanoate [extracellular] <-> tetracosanoate [cytosol] | several | - | - | -
dAMP transport via diffusion (extracellular to periplasm) | dAMP [extracellular] <-> dAMP [cytosol] | several | - | - | -
squalene endoplamic reticular transport | Supraene [extracellular] <-> Supraene [cytosol] | several | - | - | -
manganese transport in via proton symport | Mn2+ [extracellular] + H+ [extracellular] <-> Mn2+ [cytosol] + H+ [cytosol] | several | 2.A.55.-.- | - | -
Quinolinate reversible mitochondrial transport | Quinolinate [extracellular] <-> Quinolinate [cytosol] | several | - | - | -
Tetrathionate Reductase | methymenaquinol 7 [extracellular] + Tetrathionate [extracellular] <-> methylmenaquinone 7 [cytosol] + 2 H2S2O3 [cytosol] | several | - | - | -
Co(III) Reductase: S. oneidensis | 2 Co3+ [extracellular] + methymenaquinol 7 [extracellular] <-> 2 H+ [cytosol] + 2 Co2+ [cytosol] + methylmenaquinone 7 [cytosol] | several | - | - | -
cobalt (Co+2) transport out via proton antiport (periplasm) | H+ [extracellular] + Co2+ [extracellular] <-> H+ [cytosol] + Co2+ [cytosol] | several | - | - | -
Fe (III) Reductase (methylmenaquinone 7: 2H per 2 e-) | 2 fe3 [extracellular] + methymenaquinol 7 [extracellular] <-> 2 H+ [cytosol] + 2 Fe2+ [cytosol] + methylmenaquinone 7 [cytosol] | several | - | - | -
Sulfite Reductase (methylmenaquinone) | Sulfite [extracellular] + 3 methymenaquinol 7 [extracellular] <-> 3 H2O [cytosol] + H2S [cytosol] + 3 methylmenaquinone 7 [cytosol] | several | - | - | -
sulfate transport via sodium symport | Sulfate [extracellular] + 2 Na+ [extracellular] <-> 2 Na+ [cytosol] + Sulfate [cytosol] | several | - | - | -
farnesyl diphosphate transport (mitochondrial) | Farnesyldiphosphate [extracellular] <-> Farnesyldiphosphate [cytosol] | several | - | - | -
- | Malonyl-CoA [extracellular] <-> Malonyl-CoA [cytosol] | several | - | - | -
Trans-Rxnbwi-115630.Cg.Maizeexp.Udp-N-Acetyl-D-Glucosamine_Udp-N-Acetyl-D-Glucosamine | UDP-N-acetylglucosamine [extracellular] <-> UDP-N-acetylglucosamine [cytosol] | several | - | - | -
Acyl-[acyl-carrier-protein] transporter | hexadecanoyl-acp [extracellular] <-> hexadecanoyl-acp [cytosol] | several | - | - | -
Transport of dethiobiotin, mitochondrial | Dethiobiotin [extracellular] <-> Dethiobiotin [cytosol] | several | - | - | -
JM_Cre_733 | Oxaloacetate [extracellular] + H+ [extracellular] + Citrate [extracellular] <-> Citrate [cytosol] + Oxaloacetate [cytosol] + H+ [cytosol] | several | - | - | -
malate/oxaloacetate shuttle | Oxaloacetate [extracellular] + L-Malate [extracellular] <-> Oxaloacetate [cytosol] + L-Malate [cytosol] | several | - | - | -
Dipeptide transport (ala-his) | L-ala-L-his [extracellular] <-> L-ala-L-his [cytosol] | several | - | - | -
T4HCINNM transport via diffusion (extracellular to periplasm) | 4-Coumarate [extracellular] <-> 4-Coumarate [cytosol] | several | - | - | -
calcium transport in/out via proton antiporter | Ca2+ [extracellular] + H+ [extracellular] <-> Ca2+ [cytosol] + H+ [cytosol] | several | 2.A.19.-.- | - | -
Acyl-[acyl-carrier-protein] transporter, mitochondrial | Acetyl-ACP [extracellular] <-> Acetyl-ACP [cytosol] | several | - | - | -
L-Prolinylglycine transport via diffusion (extracellular to periplasm) | L-Prolinylglycine [extracellular] <-> L-Prolinylglycine [cytosol] | several | - | - | -
catechol transport via diffusion (extracellular to periplasm) | Catechol [extracellular] <-> Catechol [cytosol] | several | - | - | -
rxn11316 | 3-Methyl-2-oxobutanoate [extracellular] <-> 3-Methyl-2-oxobutanoate [cytosol] | several | - | - | -
Intracellular_FADH2_transport | FADH2 [extracellular] <-> FADH2 [cytosol] | several | - | - | -
5-Methyltetrahydrofolate mitochondrial transport via diffusion | 5-Methyltetrahydrofolate [extracellular] <-> 5-Methyltetrahydrofolate [cytosol] | several | - | - | -
glycerophoglycerol transport via diffusion (extracellular to periplasm) | Glycerophosphoglycerol [extracellular] <-> Glycerophosphoglycerol [cytosol] | several | - | - | -
Dipeptide transport (ala-leu) | L-ala-L-leu [extracellular] <-> L-ala-L-leu [cytosol] | several | - | - | -
LalaDgluMdapDala (pentapeptide) transport via diffusion (extracellular to periplasm) | L-alanine-D-glutamate-meso-2,6-diaminoheptanedioate-D-alanine [extracellular] <-> L-alanine-D-glutamate-meso-2,6-diaminoheptanedioate-D-alanine [cytosol] | several | - | - | -
Dipeptide transport (ala-gln) | L-ala-L-gln [extracellular] <-> L-ala-L-gln [cytosol] | several | - | - | -
Dipeptide transport (gly-asn) | gly-L-asn [extracellular] <-> gly-L-asn [cytosol] | several | - | - | -
Chloride/Proton Antiport | 2 Cl- [extracellular] + H+ [extracellular] <-> H+ [cytosol] + 2 Cl- [cytosol] | several | - | - | -
fatty acid peroxisomal transport via ABC system | Tetradecenoyl-CoA [extracellular] + H2O [extracellular] + ATP [cytosol] <-> Tetradecenoyl-CoA [cytosol] + ADP [cytosol] + Phosphate [cytosol] + H+ [cytosol] | several | - | - | -
Trans-Rxnavi-26433.Ce.Brachyexp.Cpd0-1133_Cpd0-1133 | Celloheptaose [extracellular] <-> Celloheptaose [cytosol] | several | - | - | -
magnesium (Mg+2) transport in/out via proton antiport (periplasm) | Mg [extracellular] + 2 H+ [extracellular] <-> 2 H+ [cytosol] + Mg [cytosol] | several | - | - | -
3-Methyl-2-oxopentanoate transport, diffusion, mitochondrial | 3MOP [extracellular] <-> 3MOP [cytosol] | several | - | - | -
TRANS-RXN0-478.cp | Selenate [extracellular] + H2O [extracellular] + ATP [cytosol] <-> ADP [cytosol] + Phosphate [cytosol] + H+ [cytosol] + Selenate [cytosol] | several | - | - | -
Dipeptide transport (met-ala) | L-met-L-ala [extracellular] <-> L-met-L-ala [cytosol] | several | - | - | -
Fructoselysine transport via proton symport (periplasm) | fructoselysine [extracellular] + H+ [extracellular] <-> H+ [cytosol] + fructoselysine [cytosol] | several | - | - | -
TRANS-RXN0-479.cp | Selenite [extracellular] + H2O [extracellular] + ATP [cytosol] <-> ADP [cytosol] + Phosphate [cytosol] + H+ [cytosol] + Selenite [cytosol] | several | - | - | -
sulfate transport exchange via proton symport | H+ [extracellular] + Sulfite [extracellular] <-> H+ [cytosol] + Sulfite [cytosol] | several | - | - | -
TRANS-RXN0-480.cp | Selenocysteine [extracellular] <-> Selenocysteine [cytosol] | several | - | - | -
Cotransport of L-leucine and H+ | 2 H+ [extracellular] + 2 L-Leucine [extracellular] <-> 2 H+ [cytosol] + 2 L-Leucine [cytosol] | several | - | - | -
Cotransport of L-alanine and H+ | 2 L-Alanine [extracellular] + 2 H+ [extracellular] <-> 2 L-Alanine [cytosol] + 2 H+ [cytosol] | several | - | - | -
L-Valine Transport In Via Sodium Symport | L-Valine [extracellular] + Na+ [extracellular] <-> L-Valine [cytosol] + Na+ [cytosol] | several | - | - | -
ATP phosphohydrolase (polar-amino-acid-importing) | H2O [extracellular] + ATP [cytosol] + L-Tyrosine [extracellular] -> ADP [cytosol] + Phosphate [cytosol] + H+ [cytosol] + L-Tyrosine [cytosol] | several | 3.6.3.21 | - | -
Cotransport of L-serine and H+ | 2 L-Serine [extracellular] + 2 H+ [extracellular] <-> 2 L-Serine [cytosol] + 2 H+ [cytosol] | several | - | - | -
sodium independent glutamine/arginine exchange | L-Arginine [extracellular] + L-Glutamine [extracellular] <-> L-Arginine [cytosol] + L-Glutamine [cytosol] | several | - | - | -
Nonpolar-Amino-Acid-Transporting Atpase | L-Isoleucine [extracellular] + H2O [extracellular] + ATP [cytosol] -> ADP [cytosol] + Phosphate [cytosol] + H+ [cytosol] + L-Isoleucine [cytosol] | several | 3.6.3.22 | - | -
L-asparagine transport via ABC system (periplasm) | H2O [extracellular] + ATP [cytosol] + L-Asparagine [extracellular] -> ADP [cytosol] + Phosphate [cytosol] + H+ [cytosol] + L-Asparagine [cytosol] | several | 3.6.3.21 | - | -
aspartate-glutamate peroxisomal shuttle | L-Glutamate [extracellular] + L-Aspartate [extracellular] <-> L-Glutamate [cytosol] + L-Aspartate [cytosol] | several | - | - | -
- | L-Glutamate [extracellular] + L-Proline [extracellular] <-> L-Glutamate [cytosol] + L-Proline [cytosol] | several | - | - | -
Cotransport of L-histidine and H+ | 2 H+ [extracellular] + 2 L-Histidine [extracellular] <-> 2 H+ [cytosol] + 2 L-Histidine [cytosol] | several | - | - | -
Cotransport of L-cysteine and H+ | 2 H+ [extracellular] + 2 L-Cysteine [extracellular] <-> 2 H+ [cytosol] + 2 L-Cysteine [cytosol] | several | - | - | -
Cotransport of L-glycine and H+ | 2 Glycine [extracellular] + 2 H+ [extracellular] <-> 2 Glycine [cytosol] + 2 H+ [cytosol] | several | - | - | -
D-glucose transport via PEP:Pyr PTS (periplasm) | D-Glucose [extracellular] + Phosphoenolpyruvate [cytosol] -> Pyruvate [cytosol] + D-glucose-6-phosphate [cytosol] | several | - | - | -
Atp Phosphohydrolase (Polar-Amino-Acid-Importing) | L-Threonine [extracellular] + H2O [extracellular] + ATP [cytosol] -> ADP [cytosol] + Phosphate [cytosol] + H+ [cytosol] + L-Threonine [cytosol] | several | 3.6.3.21 | - | -
Trans-Rxnbwi-115637.Ce.Maizeexp.Trp_Trp | L-Tryptophan [extracellular] + H+ [extracellular] <-> L-Tryptophan [cytosol] + H+ [cytosol] | several | 2.A.3.1.- | - | -
Cotransport of L-phenylalanine and H+ | 2 L-Phenylalanine [extracellular] + 2 H+ [extracellular] <-> 2 L-Phenylalanine [cytosol] + 2 H+ [cytosol] | several | - | - | -
Cotransport of L-methionine and H+ | 2 L-Methionine [extracellular] + 2 H+ [extracellular] <-> 2 L-Methionine [cytosol] + 2 H+ [cytosol] | several | - | - | -
L-Lysine Transport Out Via Proton Antiport Reversible | L-Lysine [extracellular] + H+ [extracellular] <-> L-Lysine [cytosol] + H+ [cytosol] | several | - | - | -

Subsystem: Transport